Water-water cycle in an organism or community that the file does not name (part 38 of 43)
Subsystem of Model Exported from COBRA Toolbox (emilpaulitz/PCM), a genome-scale metabolic model of an organism or community that the file does not name. It holds 1219 reactions and 68 genes.

- 2 H2O, water [chloroplast] + 4 H+, proton [chloroplast] + 4 Photon [chloroplast] + 2 Plastoquinone-9 [chloroplast] + 0.00586738 prot_G00210 [chloroplast] + 0.00847227 prot_G00221 [chloroplast] + 0.0043989 prot_G00256 [chloroplast] + 0.00851752 prot_G00338 [chloroplast] + 0.00354605 prot_G00504 [chloroplast] + 0.00411388 prot_G00621 [chloroplast] + 0.00334461 prot_G00713 [chloroplast] + 0.00721216 prot_G01132 [chloroplast] + 0.0106338 prot_G01526 [chloroplast] + 0.0118793 prot_G01573 [chloroplast] + 0.00330264 prot_G01630 [chloroplast] + 0.0254391 prot_G01638 [chloroplast] + 0.0170967 prot_G01661 [chloroplast] + 0.0112498 prot_G01666 [chloroplast] + 0.0033811 prot_G01706 [chloroplast] + 0.00150243 prot_P56781 [chloroplast] + 0.0025454 prot_P56782 [chloroplast] + 0.00239724 prot_P56790 [chloroplast] + 0.00163125 prot_P60129 [chloroplast] + 0.00139477 prot_P61839 [chloroplast] + 0.00161446 prot_P62095 [chloroplast] + 0.00152104 prot_P62100 [chloroplast] + 0.00138054 prot_P62109 [chloroplast] + 0.00172321 prot_P62113 [chloroplast] => O2, oxygen [chloroplast] + 4 H+, proton [thylakoidLumen] + 2 Plastoquinol-9 [chloroplast]. photosystem II (EC 1.10.3.9), encoded by ATIshikawa_CG10200 and ATIshikawa_CG10250 and ATIshikawa_CG10440 and ATIshikawa_CG11170 and ATIshikawa_CG11340 and ATIshikawa_CG11350 and ATIshikawa_1G15610 and ATIshikawa_1G42930 and ATIshikawa_1G60460 and ATIshikawa_1G71010 and ATIshikawa_2G14360 and ATIshikawa_2G29790 and ATIshikawa_3G30240 and ATIshikawa_4G28850 and ATIshikawa_5G64990 and AtCg00070 and AtCg00080 and AtCg00220 and AtCg00300 and AtCg00550 and AtCg00560 and AtCg00570 and AtCg00690 and AtCg00700. KEGG R09503; MetaNetX MNXR112923.
- 2 H2O, water [chloroplast] + 4 H+, proton [chloroplast] + 4 Photon [chloroplast] + 2 Plastoquinone-9 [chloroplast] + 0.00586738 prot_G00210 [chloroplast] + 0.00847227 prot_G00221 [chloroplast] + 0.0043989 prot_G00256 [chloroplast] + 0.00851752 prot_G00338 [chloroplast] + 0.00354605 prot_G00504 [chloroplast] + 0.00411388 prot_G00621 [chloroplast] + 0.00334461 prot_G00713 [chloroplast] + 0.0106049 prot_G00799 [chloroplast] + 0.00747528 prot_G01071 [chloroplast] + 0.0118793 prot_G01573 [chloroplast] + 0.00330264 prot_G01630 [chloroplast] + 0.0254391 prot_G01638 [chloroplast] + 0.0112498 prot_G01666 [chloroplast] + 0.0170967 prot_G01700 [chloroplast] + 0.0033811 prot_G01706 [chloroplast] + 0.00150243 prot_P56781 [chloroplast] + 0.0025454 prot_P56782 [chloroplast] + 0.00239724 prot_P56790 [chloroplast] + 0.00163125 prot_P60129 [chloroplast] + 0.00139477 prot_P61839 [chloroplast] + 0.00161446 prot_P62095 [chloroplast] + 0.00152104 prot_P62100 [chloroplast] + 0.00138054 prot_P62109 [chloroplast] + 0.00172321 prot_P62113 [chloroplast] => O2, oxygen [chloroplast] + 4 H+, proton [thylakoidLumen] + 2 Plastoquinol-9 [chloroplast]. photosystem II (EC 1.10.3.9), encoded by ATIshikawa_CG10200 and ATIshikawa_CG10250 and ATIshikawa_CG10440 and ATIshikawa_CG11170 and ATIshikawa_CG11180 and ATIshikawa_CG11350 and ATIshikawa_1G15610 and ATIshikawa_1G42930 and ATIshikawa_1G60460 and ATIshikawa_1G71010 and ATIshikawa_2G14360 and ATIshikawa_2G29790 and ATIshikawa_3G30240 and ATIshikawa_3G46160 and ATIshikawa_4G14180 and AtCg00070 and AtCg00080 and AtCg00220 and AtCg00300 and AtCg00550 and AtCg00560 and AtCg00570 and AtCg00690 and AtCg00700. KEGG R09503; MetaNetX MNXR112923.
- 2 H2O, water [chloroplast] + 4 H+, proton [chloroplast] + 4 Photon [chloroplast] + 2 Plastoquinone-9 [chloroplast] + 0.00586738 prot_G00210 [chloroplast] + 0.00847227 prot_G00221 [chloroplast] + 0.0043989 prot_G00256 [chloroplast] + 0.00851752 prot_G00338 [chloroplast] + 0.00354605 prot_G00504 [chloroplast] + 0.00411388 prot_G00621 [chloroplast] + 0.00334461 prot_G00713 [chloroplast] + 0.0106049 prot_G00799 [chloroplast] + 0.00747528 prot_G01071 [chloroplast] + 0.0118793 prot_G01577 [chloroplast] + 0.00330264 prot_G01630 [chloroplast] + 0.0170967 prot_G01661 [chloroplast] + 0.0112498 prot_G01666 [chloroplast] + 0.0033811 prot_G01706 [chloroplast] + 0.0254697 prot_G01707 [chloroplast] + 0.00150243 prot_P56781 [chloroplast] + 0.0025454 prot_P56782 [chloroplast] + 0.00239724 prot_P56790 [chloroplast] + 0.00163125 prot_P60129 [chloroplast] + 0.00139477 prot_P61839 [chloroplast] + 0.00161446 prot_P62095 [chloroplast] + 0.00152104 prot_P62100 [chloroplast] + 0.00138054 prot_P62109 [chloroplast] + 0.00172321 prot_P62113 [chloroplast] => O2, oxygen [chloroplast] + 4 H+, proton [thylakoidLumen] + 2 Plastoquinol-9 [chloroplast]. photosystem II (EC 1.10.3.9), encoded by ATIshikawa_CG10010 and ATIshikawa_CG10200 and ATIshikawa_CG10510 and ATIshikawa_CG11170 and ATIshikawa_CG11340 and ATIshikawa_CG11350 and ATIshikawa_1G15610 and ATIshikawa_1G42930 and ATIshikawa_1G60460 and ATIshikawa_1G71010 and ATIshikawa_2G14360 and ATIshikawa_2G29790 and ATIshikawa_3G30240 and ATIshikawa_3G46160 and ATIshikawa_4G14180 and AtCg00070 and AtCg00080 and AtCg00220 and AtCg00300 and AtCg00550 and AtCg00560 and AtCg00570 and AtCg00690 and AtCg00700. KEGG R09503; MetaNetX MNXR112923.
- 2 H2O, water [chloroplast] + 4 H+, proton [chloroplast] + 4 Photon [chloroplast] + 2 Plastoquinone-9 [chloroplast] + 0.00586738 prot_G00210 [chloroplast] + 0.00847227 prot_G00221 [chloroplast] + 0.0043989 prot_G00256 [chloroplast] + 0.00851752 prot_G00338 [chloroplast] + 0.00354605 prot_G00504 [chloroplast] + 0.00411388 prot_G00621 [chloroplast] + 0.00334461 prot_G00713 [chloroplast] + 0.0106049 prot_G00799 [chloroplast] + 0.00747528 prot_G01071 [chloroplast] + 0.0170967 prot_G01548 [chloroplast] + 0.0118793 prot_G01573 [chloroplast] + 0.0254697 prot_G01602 [chloroplast] + 0.0033811 prot_G01624 [chloroplast] + 0.00330264 prot_G01630 [chloroplast] + 0.0112498 prot_G01666 [chloroplast] + 0.00150243 prot_P56781 [chloroplast] + 0.0025454 prot_P56782 [chloroplast] + 0.00239724 prot_P56790 [chloroplast] + 0.00163125 prot_P60129 [chloroplast] + 0.00139477 prot_P61839 [chloroplast] + 0.00161446 prot_P62095 [chloroplast] + 0.00152104 prot_P62100 [chloroplast] + 0.00138054 prot_P62109 [chloroplast] + 0.00172321 prot_P62113 [chloroplast] => O2, oxygen [chloroplast] + 4 H+, proton [thylakoidLumen] + 2 Plastoquinol-9 [chloroplast]. photosystem II (EC 1.10.3.9), encoded by ATIshikawa_CG10200 and ATIshikawa_CG10250 and ATIshikawa_CG10300 and ATIshikawa_CG11170 and ATIshikawa_CG11190 and ATIshikawa_CG11460 and ATIshikawa_1G15610 and ATIshikawa_1G42930 and ATIshikawa_1G60460 and ATIshikawa_1G71010 and ATIshikawa_2G14360 and ATIshikawa_2G29790 and ATIshikawa_3G30240 and ATIshikawa_3G46160 and ATIshikawa_4G14180 and AtCg00070 and AtCg00080 and AtCg00220 and AtCg00300 and AtCg00550 and AtCg00560 and AtCg00570 and AtCg00690 and AtCg00700. KEGG R09503; MetaNetX MNXR112923.
- 2 H2O, water [chloroplast] + 4 H+, proton [chloroplast] + 4 Photon [chloroplast] + 2 Plastoquinone-9 [chloroplast] + 0.00586738 prot_G00210 [chloroplast] + 0.00847227 prot_G00221 [chloroplast] + 0.0043989 prot_G00256 [chloroplast] + 0.00851752 prot_G00338 [chloroplast] + 0.00354605 prot_G00504 [chloroplast] + 0.00411388 prot_G00621 [chloroplast] + 0.00334461 prot_G00713 [chloroplast] + 0.0106049 prot_G00799 [chloroplast] + 0.00747528 prot_G01071 [chloroplast] + 0.0033811 prot_G01571 [chloroplast] + 0.0118793 prot_G01573 [chloroplast] + 0.0254697 prot_G01602 [chloroplast] + 0.00330264 prot_G01630 [chloroplast] + 0.0112498 prot_G01666 [chloroplast] + 0.0170967 prot_G01700 [chloroplast] + 0.00150243 prot_P56781 [chloroplast] + 0.0025454 prot_P56782 [chloroplast] + 0.00239724 prot_P56790 [chloroplast] + 0.00163125 prot_P60129 [chloroplast] + 0.00139477 prot_P61839 [chloroplast] + 0.00161446 prot_P62095 [chloroplast] + 0.00152104 prot_P62100 [chloroplast] + 0.00138054 prot_P62109 [chloroplast] + 0.00172321 prot_P62113 [chloroplast] => O2, oxygen [chloroplast] + 4 H+, proton [thylakoidLumen] + 2 Plastoquinol-9 [chloroplast]. photosystem II (EC 1.10.3.9), encoded by ATIshikawa_CG10200 and ATIshikawa_CG10250 and ATIshikawa_CG10300 and ATIshikawa_CG11170 and ATIshikawa_CG11180 and ATIshikawa_CG11470 and ATIshikawa_1G15610 and ATIshikawa_1G42930 and ATIshikawa_1G60460 and ATIshikawa_1G71010 and ATIshikawa_2G14360 and ATIshikawa_2G29790 and ATIshikawa_3G30240 and ATIshikawa_3G46160 and ATIshikawa_4G14180 and AtCg00070 and AtCg00080 and AtCg00220 and AtCg00300 and AtCg00550 and AtCg00560 and AtCg00570 and AtCg00690 and AtCg00700. KEGG R09503; MetaNetX MNXR112923.
- 2 H2O, water [chloroplast] + 4 H+, proton [chloroplast] + 4 Photon [chloroplast] + 2 Plastoquinone-9 [chloroplast] + 0.00586738 prot_G00210 [chloroplast] + 0.00847227 prot_G00221 [chloroplast] + 0.0043989 prot_G00256 [chloroplast] + 0.00851752 prot_G00338 [chloroplast] + 0.00354605 prot_G00504 [chloroplast] + 0.00411388 prot_G00621 [chloroplast] + 0.00334461 prot_G00713 [chloroplast] + 0.0106049 prot_G00799 [chloroplast] + 0.00747528 prot_G01071 [chloroplast] + 0.0033811 prot_G01624 [chloroplast] + 0.00330264 prot_G01630 [chloroplast] + 0.0170967 prot_G01661 [chloroplast] + 0.0112498 prot_G01666 [chloroplast] + 0.0118793 prot_G01703 [chloroplast] + 0.0254697 prot_G01707 [chloroplast] + 0.00150243 prot_P56781 [chloroplast] + 0.0025454 prot_P56782 [chloroplast] + 0.00239724 prot_P56790 [chloroplast] + 0.00163125 prot_P60129 [chloroplast] + 0.00139477 prot_P61839 [chloroplast] + 0.00161446 prot_P62095 [chloroplast] + 0.00152104 prot_P62100 [chloroplast] + 0.00138054 prot_P62109 [chloroplast] + 0.00172321 prot_P62113 [chloroplast] => O2, oxygen [chloroplast] + 4 H+, proton [thylakoidLumen] + 2 Plastoquinol-9 [chloroplast]. photosystem II (EC 1.10.3.9), encoded by ATIshikawa_CG10140 and ATIshikawa_CG10200 and ATIshikawa_CG10510 and ATIshikawa_CG11170 and ATIshikawa_CG11190 and ATIshikawa_CG11340 and ATIshikawa_1G15610 and ATIshikawa_1G42930 and ATIshikawa_1G60460 and ATIshikawa_1G71010 and ATIshikawa_2G14360 and ATIshikawa_2G29790 and ATIshikawa_3G30240 and ATIshikawa_3G46160 and ATIshikawa_4G14180 and AtCg00070 and AtCg00080 and AtCg00220 and AtCg00300 and AtCg00550 and AtCg00560 and AtCg00570 and AtCg00690 and AtCg00700. KEGG R09503; MetaNetX MNXR112923.
- 2 H2O, water [chloroplast] + 4 H+, proton [chloroplast] + 4 Photon [chloroplast] + 2 Plastoquinone-9 [chloroplast] + 0.00586738 prot_G00210 [chloroplast] + 0.00847227 prot_G00221 [chloroplast] + 0.0043989 prot_G00256 [chloroplast] + 0.00851752 prot_G00338 [chloroplast] + 0.00354605 prot_G00504 [chloroplast] + 0.00411388 prot_G00621 [chloroplast] + 0.00334461 prot_G00713 [chloroplast] + 0.0106049 prot_G00799 [chloroplast] + 0.00747528 prot_G01071 [chloroplast] + 0.00330264 prot_G01630 [chloroplast] + 0.0112498 prot_G01666 [chloroplast] + 0.0170967 prot_G01700 [chloroplast] + 0.0118793 prot_G01703 [chloroplast] + 0.0033811 prot_G01706 [chloroplast] + 0.0254697 prot_G01707 [chloroplast] + 0.00150243 prot_P56781 [chloroplast] + 0.0025454 prot_P56782 [chloroplast] + 0.00239724 prot_P56790 [chloroplast] + 0.00163125 prot_P60129 [chloroplast] + 0.00139477 prot_P61839 [chloroplast] + 0.00161446 prot_P62095 [chloroplast] + 0.00152104 prot_P62100 [chloroplast] + 0.00138054 prot_P62109 [chloroplast] + 0.00172321 prot_P62113 [chloroplast] => O2, oxygen [chloroplast] + 4 H+, proton [thylakoidLumen] + 2 Plastoquinol-9 [chloroplast]. photosystem II (EC 1.10.3.9), encoded by ATIshikawa_CG10140 and ATIshikawa_CG10200 and ATIshikawa_CG10510 and ATIshikawa_CG11170 and ATIshikawa_CG11180 and ATIshikawa_CG11350 and ATIshikawa_1G15610 and ATIshikawa_1G42930 and ATIshikawa_1G60460 and ATIshikawa_1G71010 and ATIshikawa_2G14360 and ATIshikawa_2G29790 and ATIshikawa_3G30240 and ATIshikawa_3G46160 and ATIshikawa_4G14180 and AtCg00070 and AtCg00080 and AtCg00220 and AtCg00300 and AtCg00550 and AtCg00560 and AtCg00570 and AtCg00690 and AtCg00700. KEGG R09503; MetaNetX MNXR112923.
- 2 H2O, water [chloroplast] + 4 H+, proton [chloroplast] + 4 Photon [chloroplast] + 2 Plastoquinone-9 [chloroplast] + 0.00586738 prot_G00210 [chloroplast] + 0.00847227 prot_G00221 [chloroplast] + 0.0043989 prot_G00256 [chloroplast] + 0.00851752 prot_G00338 [chloroplast] + 0.00354605 prot_G00504 [chloroplast] + 0.00411388 prot_G00621 [chloroplast] + 0.00334461 prot_G00713 [chloroplast] + 0.0106049 prot_G00799 [chloroplast] + 0.00747528 prot_G01071 [chloroplast] + 0.0118793 prot_G01577 [chloroplast] + 0.0033811 prot_G01624 [chloroplast] + 0.00330264 prot_G01630 [chloroplast] + 0.0254697 prot_G01643 [chloroplast] + 0.0170967 prot_G01661 [chloroplast] + 0.0112498 prot_G01666 [chloroplast] + 0.00150243 prot_P56781 [chloroplast] + 0.0025454 prot_P56782 [chloroplast] + 0.00239724 prot_P56790 [chloroplast] + 0.00163125 prot_P60129 [chloroplast] + 0.00139477 prot_P61839 [chloroplast] + 0.00161446 prot_P62095 [chloroplast] + 0.00152104 prot_P62100 [chloroplast] + 0.00138054 prot_P62109 [chloroplast] + 0.00172321 prot_P62113 [chloroplast] => O2, oxygen [chloroplast] + 4 H+, proton [thylakoidLumen] + 2 Plastoquinol-9 [chloroplast]. photosystem II (EC 1.10.3.9), encoded by ATIshikawa_CG10010 and ATIshikawa_CG10200 and ATIshikawa_CG10640 and ATIshikawa_CG11170 and ATIshikawa_CG11190 and ATIshikawa_CG11340 and ATIshikawa_1G15610 and ATIshikawa_1G42930 and ATIshikawa_1G60460 and ATIshikawa_1G71010 and ATIshikawa_2G14360 and ATIshikawa_2G29790 and ATIshikawa_3G30240 and ATIshikawa_3G46160 and ATIshikawa_4G14180 and AtCg00070 and AtCg00080 and AtCg00220 and AtCg00300 and AtCg00550 and AtCg00560 and AtCg00570 and AtCg00690 and AtCg00700. KEGG R09503; MetaNetX MNXR112923.
- 2 H2O, water [chloroplast] + 4 H+, proton [chloroplast] + 4 Photon [chloroplast] + 2 Plastoquinone-9 [chloroplast] + 0.00586738 prot_G00210 [chloroplast] + 0.00847227 prot_G00221 [chloroplast] + 0.0043989 prot_G00256 [chloroplast] + 0.00851752 prot_G00338 [chloroplast] + 0.00354605 prot_G00504 [chloroplast] + 0.00411388 prot_G00621 [chloroplast] + 0.00334461 prot_G00713 [chloroplast] + 0.0106049 prot_G00799 [chloroplast] + 0.00747528 prot_G01071 [chloroplast] + 0.0118793 prot_G01577 [chloroplast] + 0.00330264 prot_G01630 [chloroplast] + 0.0254697 prot_G01643 [chloroplast] + 0.0112498 prot_G01666 [chloroplast] + 0.0170967 prot_G01700 [chloroplast] + 0.0033811 prot_G01706 [chloroplast] + 0.00150243 prot_P56781 [chloroplast] + 0.0025454 prot_P56782 [chloroplast] + 0.00239724 prot_P56790 [chloroplast] + 0.00163125 prot_P60129 [chloroplast] + 0.00139477 prot_P61839 [chloroplast] + 0.00161446 prot_P62095 [chloroplast] + 0.00152104 prot_P62100 [chloroplast] + 0.00138054 prot_P62109 [chloroplast] + 0.00172321 prot_P62113 [chloroplast] => O2, oxygen [chloroplast] + 4 H+, proton [thylakoidLumen] + 2 Plastoquinol-9 [chloroplast]. photosystem II (EC 1.10.3.9), encoded by ATIshikawa_CG10010 and ATIshikawa_CG10200 and ATIshikawa_CG10640 and ATIshikawa_CG11170 and ATIshikawa_CG11180 and ATIshikawa_CG11350 and ATIshikawa_1G15610 and ATIshikawa_1G42930 and ATIshikawa_1G60460 and ATIshikawa_1G71010 and ATIshikawa_2G14360 and ATIshikawa_2G29790 and ATIshikawa_3G30240 and ATIshikawa_3G46160 and ATIshikawa_4G14180 and AtCg00070 and AtCg00080 and AtCg00220 and AtCg00300 and AtCg00550 and AtCg00560 and AtCg00570 and AtCg00690 and AtCg00700. KEGG R09503; MetaNetX MNXR112923.
- 2 H2O, water [chloroplast] + 4 H+, proton [chloroplast] + 4 Photon [chloroplast] + 2 Plastoquinone-9 [chloroplast] + 0.00586738 prot_G00210 [chloroplast] + 0.00847227 prot_G00221 [chloroplast] + 0.0043989 prot_G00256 [chloroplast] + 0.00851752 prot_G00338 [chloroplast] + 0.00354605 prot_G00504 [chloroplast] + 0.00411388 prot_G00621 [chloroplast] + 0.00334461 prot_G00713 [chloroplast] + 0.0106049 prot_G00799 [chloroplast] + 0.00747528 prot_G01071 [chloroplast] + 0.0263364 prot_G01553 [chloroplast] + 0.0118793 prot_G01577 [chloroplast] + 0.0033811 prot_G01624 [chloroplast] + 0.00330264 prot_G01630 [chloroplast] + 0.0112498 prot_G01666 [chloroplast] + 0.0170967 prot_G01700 [chloroplast] + 0.00150243 prot_P56781 [chloroplast] + 0.0025454 prot_P56782 [chloroplast] + 0.00239724 prot_P56790 [chloroplast] + 0.00163125 prot_P60129 [chloroplast] + 0.00139477 prot_P61839 [chloroplast] + 0.00161446 prot_P62095 [chloroplast] + 0.00152104 prot_P62100 [chloroplast] + 0.00138054 prot_P62109 [chloroplast] + 0.00172321 prot_P62113 [chloroplast] => O2, oxygen [chloroplast] + 4 H+, proton [thylakoidLumen] + 2 Plastoquinol-9 [chloroplast]. photosystem II (EC 1.10.3.9), encoded by ATIshikawa_CG10010 and ATIshikawa_CG10200 and ATIshikawa_CG10790 and ATIshikawa_CG11170 and ATIshikawa_CG11180 and ATIshikawa_CG11190 and ATIshikawa_1G15610 and ATIshikawa_1G42930 and ATIshikawa_1G60460 and ATIshikawa_1G71010 and ATIshikawa_2G14360 and ATIshikawa_2G29790 and ATIshikawa_3G30240 and ATIshikawa_3G46160 and ATIshikawa_4G14180 and AtCg00070 and AtCg00080 and AtCg00220 and AtCg00300 and AtCg00550 and AtCg00560 and AtCg00570 and AtCg00690 and AtCg00700. KEGG R09503; MetaNetX MNXR112923.
- 2 H2O, water [chloroplast] + 4 H+, proton [chloroplast] + 4 Photon [chloroplast] + 2 Plastoquinone-9 [chloroplast] + 0.00586738 prot_G00210 [chloroplast] + 0.00847227 prot_G00221 [chloroplast] + 0.0043989 prot_G00256 [chloroplast] + 0.00851752 prot_G00338 [chloroplast] + 0.00354605 prot_G00504 [chloroplast] + 0.00411388 prot_G00621 [chloroplast] + 0.00334461 prot_G00713 [chloroplast] + 0.0106049 prot_G00799 [chloroplast] + 0.00747528 prot_G01071 [chloroplast] + 0.0170967 prot_G01548 [chloroplast] + 0.0118793 prot_G01577 [chloroplast] + 0.0033811 prot_G01624 [chloroplast] + 0.00330264 prot_G01630 [chloroplast] + 0.0112498 prot_G01666 [chloroplast] + 0.0254697 prot_G01707 [chloroplast] + 0.00150243 prot_P56781 [chloroplast] + 0.0025454 prot_P56782 [chloroplast] + 0.00239724 prot_P56790 [chloroplast] + 0.00163125 prot_P60129 [chloroplast] + 0.00139477 prot_P61839 [chloroplast] + 0.00161446 prot_P62095 [chloroplast] + 0.00152104 prot_P62100 [chloroplast] + 0.00138054 prot_P62109 [chloroplast] + 0.00172321 prot_P62113 [chloroplast] => O2, oxygen [chloroplast] + 4 H+, proton [thylakoidLumen] + 2 Plastoquinol-9 [chloroplast]. photosystem II (EC 1.10.3.9), encoded by ATIshikawa_CG10010 and ATIshikawa_CG10200 and ATIshikawa_CG10510 and ATIshikawa_CG11170 and ATIshikawa_CG11190 and ATIshikawa_CG11460 and ATIshikawa_1G15610 and ATIshikawa_1G42930 and ATIshikawa_1G60460 and ATIshikawa_1G71010 and ATIshikawa_2G14360 and ATIshikawa_2G29790 and ATIshikawa_3G30240 and ATIshikawa_3G46160 and ATIshikawa_4G14180 and AtCg00070 and AtCg00080 and AtCg00220 and AtCg00300 and AtCg00550 and AtCg00560 and AtCg00570 and AtCg00690 and AtCg00700. KEGG R09503; MetaNetX MNXR112923.
- 2 H2O, water [chloroplast] + 4 H+, proton [chloroplast] + 4 Photon [chloroplast] + 2 Plastoquinone-9 [chloroplast] + 0.00586738 prot_G00210 [chloroplast] + 0.00847227 prot_G00221 [chloroplast] + 0.0043989 prot_G00256 [chloroplast] + 0.00851752 prot_G00338 [chloroplast] + 0.00354605 prot_G00504 [chloroplast] + 0.00411388 prot_G00621 [chloroplast] + 0.00334461 prot_G00713 [chloroplast] + 0.00721216 prot_G01132 [chloroplast] + 0.0106338 prot_G01526 [chloroplast] + 0.0170967 prot_G01548 [chloroplast] + 0.0033811 prot_G01571 [chloroplast] + 0.0118793 prot_G01577 [chloroplast] + 0.00330264 prot_G01630 [chloroplast] + 0.0254391 prot_G01638 [chloroplast] + 0.0112498 prot_G01666 [chloroplast] + 0.00150243 prot_P56781 [chloroplast] + 0.0025454 prot_P56782 [chloroplast] + 0.00239724 prot_P56790 [chloroplast] + 0.00163125 prot_P60129 [chloroplast] + 0.00139477 prot_P61839 [chloroplast] + 0.00161446 prot_P62095 [chloroplast] + 0.00152104 prot_P62100 [chloroplast] + 0.00138054 prot_P62109 [chloroplast] + 0.00172321 prot_P62113 [chloroplast] => O2, oxygen [chloroplast] + 4 H+, proton [thylakoidLumen] + 2 Plastoquinol-9 [chloroplast]. photosystem II (EC 1.10.3.9), encoded by ATIshikawa_CG10010 and ATIshikawa_CG10200 and ATIshikawa_CG10440 and ATIshikawa_CG11170 and ATIshikawa_CG11460 and ATIshikawa_CG11470 and ATIshikawa_1G15610 and ATIshikawa_1G42930 and ATIshikawa_1G60460 and ATIshikawa_1G71010 and ATIshikawa_2G14360 and ATIshikawa_2G29790 and ATIshikawa_3G30240 and ATIshikawa_4G28850 and ATIshikawa_5G64990 and AtCg00070 and AtCg00080 and AtCg00220 and AtCg00300 and AtCg00550 and AtCg00560 and AtCg00570 and AtCg00690 and AtCg00700. KEGG R09503; MetaNetX MNXR112923.
- 2 H2O, water [chloroplast] + 4 H+, proton [chloroplast] + 4 Photon [chloroplast] + 2 Plastoquinone-9 [chloroplast] + 0.00586738 prot_G00210 [chloroplast] + 0.00847227 prot_G00221 [chloroplast] + 0.0043989 prot_G00256 [chloroplast] + 0.00851752 prot_G00338 [chloroplast] + 0.00354605 prot_G00504 [chloroplast] + 0.00411388 prot_G00621 [chloroplast] + 0.00334461 prot_G00713 [chloroplast] + 0.0106049 prot_G00799 [chloroplast] + 0.00747528 prot_G01071 [chloroplast] + 0.0033811 prot_G01571 [chloroplast] + 0.0118793 prot_G01577 [chloroplast] + 0.00330264 prot_G01630 [chloroplast] + 0.0112498 prot_G01666 [chloroplast] + 0.0170967 prot_G01700 [chloroplast] + 0.0254697 prot_G01707 [chloroplast] + 0.00150243 prot_P56781 [chloroplast] + 0.0025454 prot_P56782 [chloroplast] + 0.00239724 prot_P56790 [chloroplast] + 0.00163125 prot_P60129 [chloroplast] + 0.00139477 prot_P61839 [chloroplast] + 0.00161446 prot_P62095 [chloroplast] + 0.00152104 prot_P62100 [chloroplast] + 0.00138054 prot_P62109 [chloroplast] + 0.00172321 prot_P62113 [chloroplast] => O2, oxygen [chloroplast] + 4 H+, proton [thylakoidLumen] + 2 Plastoquinol-9 [chloroplast]. photosystem II (EC 1.10.3.9), encoded by ATIshikawa_CG10010 and ATIshikawa_CG10200 and ATIshikawa_CG10510 and ATIshikawa_CG11170 and ATIshikawa_CG11180 and ATIshikawa_CG11470 and ATIshikawa_1G15610 and ATIshikawa_1G42930 and ATIshikawa_1G60460 and ATIshikawa_1G71010 and ATIshikawa_2G14360 and ATIshikawa_2G29790 and ATIshikawa_3G30240 and ATIshikawa_3G46160 and ATIshikawa_4G14180 and AtCg00070 and AtCg00080 and AtCg00220 and AtCg00300 and AtCg00550 and AtCg00560 and AtCg00570 and AtCg00690 and AtCg00700. KEGG R09503; MetaNetX MNXR112923.
- 2 H2O, water [chloroplast] + 4 H+, proton [chloroplast] + 4 Photon [chloroplast] + 2 Plastoquinone-9 [chloroplast] + 0.00586738 prot_G00210 [chloroplast] + 0.00847227 prot_G00221 [chloroplast] + 0.0043989 prot_G00256 [chloroplast] + 0.00851752 prot_G00338 [chloroplast] + 0.00354605 prot_G00504 [chloroplast] + 0.00411388 prot_G00621 [chloroplast] + 0.00334461 prot_G00713 [chloroplast] + 0.0106049 prot_G00799 [chloroplast] + 0.00747528 prot_G01071 [chloroplast] + 0.0170967 prot_G01548 [chloroplast] + 0.0109669 prot_G01615 [chloroplast] + 0.00330264 prot_G01630 [chloroplast] + 0.0112498 prot_G01666 [chloroplast] + 0.0118793 prot_G01703 [chloroplast] + 0.0033811 prot_G01706 [chloroplast] + 0.00150243 prot_P56781 [chloroplast] + 0.0025454 prot_P56782 [chloroplast] + 0.00239724 prot_P56790 [chloroplast] + 0.00163125 prot_P60129 [chloroplast] + 0.00139477 prot_P61839 [chloroplast] + 0.00161446 prot_P62095 [chloroplast] + 0.00152104 prot_P62100 [chloroplast] + 0.00138054 prot_P62109 [chloroplast] + 0.00172321 prot_P62113 [chloroplast] => O2, oxygen [chloroplast] + 4 H+, proton [thylakoidLumen] + 2 Plastoquinol-9 [chloroplast]. photosystem II (EC 1.10.3.9), encoded by ATIshikawa_CG10140 and ATIshikawa_CG10200 and ATIshikawa_CG10210 and ATIshikawa_CG11170 and ATIshikawa_CG11350 and ATIshikawa_CG11460 and ATIshikawa_1G15610 and ATIshikawa_1G42930 and ATIshikawa_1G60460 and ATIshikawa_1G71010 and ATIshikawa_2G14360 and ATIshikawa_2G29790 and ATIshikawa_3G30240 and ATIshikawa_3G46160 and ATIshikawa_4G14180 and AtCg00070 and AtCg00080 and AtCg00220 and AtCg00300 and AtCg00550 and AtCg00560 and AtCg00570 and AtCg00690 and AtCg00700. KEGG R09503; MetaNetX MNXR112923.
- 2 H2O, water [chloroplast] + 4 H+, proton [chloroplast] + 4 Photon [chloroplast] + 2 Plastoquinone-9 [chloroplast] + 0.00586738 prot_G00210 [chloroplast] + 0.00847227 prot_G00221 [chloroplast] + 0.0043989 prot_G00256 [chloroplast] + 0.00851752 prot_G00338 [chloroplast] + 0.00354605 prot_G00504 [chloroplast] + 0.00411388 prot_G00621 [chloroplast] + 0.00334461 prot_G00713 [chloroplast] + 0.0106049 prot_G00799 [chloroplast] + 0.00747528 prot_G01071 [chloroplast] + 0.0033811 prot_G01571 [chloroplast] + 0.0109669 prot_G01615 [chloroplast] + 0.00330264 prot_G01630 [chloroplast] + 0.0170967 prot_G01661 [chloroplast] + 0.0112498 prot_G01666 [chloroplast] + 0.0118793 prot_G01703 [chloroplast] + 0.00150243 prot_P56781 [chloroplast] + 0.0025454 prot_P56782 [chloroplast] + 0.00239724 prot_P56790 [chloroplast] + 0.00163125 prot_P60129 [chloroplast] + 0.00139477 prot_P61839 [chloroplast] + 0.00161446 prot_P62095 [chloroplast] + 0.00152104 prot_P62100 [chloroplast] + 0.00138054 prot_P62109 [chloroplast] + 0.00172321 prot_P62113 [chloroplast] => O2, oxygen [chloroplast] + 4 H+, proton [thylakoidLumen] + 2 Plastoquinol-9 [chloroplast]. photosystem II (EC 1.10.3.9), encoded by ATIshikawa_CG10140 and ATIshikawa_CG10200 and ATIshikawa_CG10210 and ATIshikawa_CG11170 and ATIshikawa_CG11340 and ATIshikawa_CG11470 and ATIshikawa_1G15610 and ATIshikawa_1G42930 and ATIshikawa_1G60460 and ATIshikawa_1G71010 and ATIshikawa_2G14360 and ATIshikawa_2G29790 and ATIshikawa_3G30240 and ATIshikawa_3G46160 and ATIshikawa_4G14180 and AtCg00070 and AtCg00080 and AtCg00220 and AtCg00300 and AtCg00550 and AtCg00560 and AtCg00570 and AtCg00690 and AtCg00700. KEGG R09503; MetaNetX MNXR112923.
- 2 H2O, water [chloroplast] + 4 H+, proton [chloroplast] + 4 Photon [chloroplast] + 2 Plastoquinone-9 [chloroplast] + 0.00586738 prot_G00210 [chloroplast] + 0.00847227 prot_G00221 [chloroplast] + 0.0043989 prot_G00256 [chloroplast] + 0.00851752 prot_G00338 [chloroplast] + 0.00354605 prot_G00504 [chloroplast] + 0.00411388 prot_G00621 [chloroplast] + 0.00334461 prot_G00713 [chloroplast] + 0.0106049 prot_G00799 [chloroplast] + 0.00747528 prot_G01071 [chloroplast] + 0.0118793 prot_G01573 [chloroplast] + 0.0109669 prot_G01615 [chloroplast] + 0.00330264 prot_G01630 [chloroplast] + 0.0170967 prot_G01661 [chloroplast] + 0.0112498 prot_G01666 [chloroplast] + 0.0033811 prot_G01706 [chloroplast] + 0.00150243 prot_P56781 [chloroplast] + 0.0025454 prot_P56782 [chloroplast] + 0.00239724 prot_P56790 [chloroplast] + 0.00163125 prot_P60129 [chloroplast] + 0.00139477 prot_P61839 [chloroplast] + 0.00161446 prot_P62095 [chloroplast] + 0.00152104 prot_P62100 [chloroplast] + 0.00138054 prot_P62109 [chloroplast] + 0.00172321 prot_P62113 [chloroplast] => O2, oxygen [chloroplast] + 4 H+, proton [thylakoidLumen] + 2 Plastoquinol-9 [chloroplast]. photosystem II (EC 1.10.3.9), encoded by ATIshikawa_CG10200 and ATIshikawa_CG10210 and ATIshikawa_CG10250 and ATIshikawa_CG11170 and ATIshikawa_CG11340 and ATIshikawa_CG11350 and ATIshikawa_1G15610 and ATIshikawa_1G42930 and ATIshikawa_1G60460 and ATIshikawa_1G71010 and ATIshikawa_2G14360 and ATIshikawa_2G29790 and ATIshikawa_3G30240 and ATIshikawa_3G46160 and ATIshikawa_4G14180 and AtCg00070 and AtCg00080 and AtCg00220 and AtCg00300 and AtCg00550 and AtCg00560 and AtCg00570 and AtCg00690 and AtCg00700. KEGG R09503; MetaNetX MNXR112923.
- 2 H2O, water [chloroplast] + 4 H+, proton [chloroplast] + 4 Photon [chloroplast] + 2 Plastoquinone-9 [chloroplast] + 0.00586738 prot_G00210 [chloroplast] + 0.00847227 prot_G00221 [chloroplast] + 0.0043989 prot_G00256 [chloroplast] + 0.00851752 prot_G00338 [chloroplast] + 0.00354605 prot_G00504 [chloroplast] + 0.00411388 prot_G00621 [chloroplast] + 0.00334461 prot_G00713 [chloroplast] + 0.0106049 prot_G00799 [chloroplast] + 0.00747528 prot_G01071 [chloroplast] + 0.0033811 prot_G01624 [chloroplast] + 0.00330264 prot_G01630 [chloroplast] + 0.0254697 prot_G01643 [chloroplast] + 0.0112498 prot_G01666 [chloroplast] + 0.0170967 prot_G01700 [chloroplast] + 0.0118793 prot_G01703 [chloroplast] + 0.00150243 prot_P56781 [chloroplast] + 0.0025454 prot_P56782 [chloroplast] + 0.00239724 prot_P56790 [chloroplast] + 0.00163125 prot_P60129 [chloroplast] + 0.00139477 prot_P61839 [chloroplast] + 0.00161446 prot_P62095 [chloroplast] + 0.00152104 prot_P62100 [chloroplast] + 0.00138054 prot_P62109 [chloroplast] + 0.00172321 prot_P62113 [chloroplast] => O2, oxygen [chloroplast] + 4 H+, proton [thylakoidLumen] + 2 Plastoquinol-9 [chloroplast]. photosystem II (EC 1.10.3.9), encoded by ATIshikawa_CG10140 and ATIshikawa_CG10200 and ATIshikawa_CG10640 and ATIshikawa_CG11170 and ATIshikawa_CG11180 and ATIshikawa_CG11190 and ATIshikawa_1G15610 and ATIshikawa_1G42930 and ATIshikawa_1G60460 and ATIshikawa_1G71010 and ATIshikawa_2G14360 and ATIshikawa_2G29790 and ATIshikawa_3G30240 and ATIshikawa_3G46160 and ATIshikawa_4G14180 and AtCg00070 and AtCg00080 and AtCg00220 and AtCg00300 and AtCg00550 and AtCg00560 and AtCg00570 and AtCg00690 and AtCg00700. KEGG R09503; MetaNetX MNXR112923.
- 2 H2O, water [chloroplast] + 4 H+, proton [chloroplast] + 4 Photon [chloroplast] + 2 Plastoquinone-9 [chloroplast] + 0.00586738 prot_G00210 [chloroplast] + 0.00847227 prot_G00221 [chloroplast] + 0.0043989 prot_G00256 [chloroplast] + 0.00851752 prot_G00338 [chloroplast] + 0.00354605 prot_G00504 [chloroplast] + 0.00411388 prot_G00621 [chloroplast] + 0.00334461 prot_G00713 [chloroplast] + 0.0106049 prot_G00799 [chloroplast] + 0.00747528 prot_G01071 [chloroplast] + 0.0170967 prot_G01548 [chloroplast] + 0.0033811 prot_G01571 [chloroplast] + 0.0118793 prot_G01577 [chloroplast] + 0.0109669 prot_G01615 [chloroplast] + 0.00330264 prot_G01630 [chloroplast] + 0.0112498 prot_G01666 [chloroplast] + 0.00150243 prot_P56781 [chloroplast] + 0.0025454 prot_P56782 [chloroplast] + 0.00239724 prot_P56790 [chloroplast] + 0.00163125 prot_P60129 [chloroplast] + 0.00139477 prot_P61839 [chloroplast] + 0.00161446 prot_P62095 [chloroplast] + 0.00152104 prot_P62100 [chloroplast] + 0.00138054 prot_P62109 [chloroplast] + 0.00172321 prot_P62113 [chloroplast] => O2, oxygen [chloroplast] + 4 H+, proton [thylakoidLumen] + 2 Plastoquinol-9 [chloroplast]. photosystem II (EC 1.10.3.9), encoded by ATIshikawa_CG10010 and ATIshikawa_CG10200 and ATIshikawa_CG10210 and ATIshikawa_CG11170 and ATIshikawa_CG11460 and ATIshikawa_CG11470 and ATIshikawa_1G15610 and ATIshikawa_1G42930 and ATIshikawa_1G60460 and ATIshikawa_1G71010 and ATIshikawa_2G14360 and ATIshikawa_2G29790 and ATIshikawa_3G30240 and ATIshikawa_3G46160 and ATIshikawa_4G14180 and AtCg00070 and AtCg00080 and AtCg00220 and AtCg00300 and AtCg00550 and AtCg00560 and AtCg00570 and AtCg00690 and AtCg00700. KEGG R09503; MetaNetX MNXR112923.
- 2 H2O, water [chloroplast] + 4 H+, proton [chloroplast] + 4 Photon [chloroplast] + 2 Plastoquinone-9 [chloroplast] + 0.00586738 prot_G00210 [chloroplast] + 0.00847227 prot_G00221 [chloroplast] + 0.0043989 prot_G00256 [chloroplast] + 0.00851752 prot_G00338 [chloroplast] + 0.00354605 prot_G00504 [chloroplast] + 0.00411388 prot_G00621 [chloroplast] + 0.00334461 prot_G00713 [chloroplast] + 0.0106049 prot_G00799 [chloroplast] + 0.00747528 prot_G01071 [chloroplast] + 0.0118793 prot_G01577 [chloroplast] + 0.00330264 prot_G01630 [chloroplast] + 0.0254391 prot_G01638 [chloroplast] + 0.0170967 prot_G01661 [chloroplast] + 0.0112498 prot_G01666 [chloroplast] + 0.0033811 prot_G01706 [chloroplast] + 0.00150243 prot_P56781 [chloroplast] + 0.0025454 prot_P56782 [chloroplast] + 0.00239724 prot_P56790 [chloroplast] + 0.00163125 prot_P60129 [chloroplast] + 0.00139477 prot_P61839 [chloroplast] + 0.00161446 prot_P62095 [chloroplast] + 0.00152104 prot_P62100 [chloroplast] + 0.00138054 prot_P62109 [chloroplast] + 0.00172321 prot_P62113 [chloroplast] => O2, oxygen [chloroplast] + 4 H+, proton [thylakoidLumen] + 2 Plastoquinol-9 [chloroplast]. photosystem II (EC 1.10.3.9), encoded by ATIshikawa_CG10010 and ATIshikawa_CG10200 and ATIshikawa_CG10440 and ATIshikawa_CG11170 and ATIshikawa_CG11340 and ATIshikawa_CG11350 and ATIshikawa_1G15610 and ATIshikawa_1G42930 and ATIshikawa_1G60460 and ATIshikawa_1G71010 and ATIshikawa_2G14360 and ATIshikawa_2G29790 and ATIshikawa_3G30240 and ATIshikawa_3G46160 and ATIshikawa_4G14180 and AtCg00070 and AtCg00080 and AtCg00220 and AtCg00300 and AtCg00550 and AtCg00560 and AtCg00570 and AtCg00690 and AtCg00700. KEGG R09503; MetaNetX MNXR112923.
- 2 H2O, water [chloroplast] + 4 H+, proton [chloroplast] + 4 Photon [chloroplast] + 2 Plastoquinone-9 [chloroplast] + 0.00586738 prot_G00210 [chloroplast] + 0.00847227 prot_G00221 [chloroplast] + 0.0043989 prot_G00256 [chloroplast] + 0.00851752 prot_G00338 [chloroplast] + 0.00354605 prot_G00504 [chloroplast] + 0.00411388 prot_G00621 [chloroplast] + 0.00334461 prot_G00713 [chloroplast] + 0.0106049 prot_G00799 [chloroplast] + 0.00747528 prot_G01071 [chloroplast] + 0.0118793 prot_G01573 [chloroplast] + 0.0033811 prot_G01624 [chloroplast] + 0.00330264 prot_G01630 [chloroplast] + 0.0112498 prot_G01666 [chloroplast] + 0.0170967 prot_G01700 [chloroplast] + 0.0254697 prot_G01707 [chloroplast] + 0.00150243 prot_P56781 [chloroplast] + 0.0025454 prot_P56782 [chloroplast] + 0.00239724 prot_P56790 [chloroplast] + 0.00163125 prot_P60129 [chloroplast] + 0.00139477 prot_P61839 [chloroplast] + 0.00161446 prot_P62095 [chloroplast] + 0.00152104 prot_P62100 [chloroplast] + 0.00138054 prot_P62109 [chloroplast] + 0.00172321 prot_P62113 [chloroplast] => O2, oxygen [chloroplast] + 4 H+, proton [thylakoidLumen] + 2 Plastoquinol-9 [chloroplast]. photosystem II (EC 1.10.3.9), encoded by ATIshikawa_CG10200 and ATIshikawa_CG10250 and ATIshikawa_CG10510 and ATIshikawa_CG11170 and ATIshikawa_CG11180 and ATIshikawa_CG11190 and ATIshikawa_1G15610 and ATIshikawa_1G42930 and ATIshikawa_1G60460 and ATIshikawa_1G71010 and ATIshikawa_2G14360 and ATIshikawa_2G29790 and ATIshikawa_3G30240 and ATIshikawa_3G46160 and ATIshikawa_4G14180 and AtCg00070 and AtCg00080 and AtCg00220 and AtCg00300 and AtCg00550 and AtCg00560 and AtCg00570 and AtCg00690 and AtCg00700. KEGG R09503; MetaNetX MNXR112923.
- 2 H2O, water [chloroplast] + 4 H+, proton [chloroplast] + 4 Photon [chloroplast] + 2 Plastoquinone-9 [chloroplast] + 0.00586738 prot_G00210 [chloroplast] + 0.00847227 prot_G00221 [chloroplast] + 0.0043989 prot_G00256 [chloroplast] + 0.00851752 prot_G00338 [chloroplast] + 0.00354605 prot_G00504 [chloroplast] + 0.00411388 prot_G00621 [chloroplast] + 0.00334461 prot_G00713 [chloroplast] + 0.0106049 prot_G00799 [chloroplast] + 0.00747528 prot_G01071 [chloroplast] + 0.0254697 prot_G01602 [chloroplast] + 0.00330264 prot_G01630 [chloroplast] + 0.0170967 prot_G01661 [chloroplast] + 0.0112498 prot_G01666 [chloroplast] + 0.0118793 prot_G01703 [chloroplast] + 0.0033811 prot_G01706 [chloroplast] + 0.00150243 prot_P56781 [chloroplast] + 0.0025454 prot_P56782 [chloroplast] + 0.00239724 prot_P56790 [chloroplast] + 0.00163125 prot_P60129 [chloroplast] + 0.00139477 prot_P61839 [chloroplast] + 0.00161446 prot_P62095 [chloroplast] + 0.00152104 prot_P62100 [chloroplast] + 0.00138054 prot_P62109 [chloroplast] + 0.00172321 prot_P62113 [chloroplast] => O2, oxygen [chloroplast] + 4 H+, proton [thylakoidLumen] + 2 Plastoquinol-9 [chloroplast]. photosystem II (EC 1.10.3.9), encoded by ATIshikawa_CG10140 and ATIshikawa_CG10200 and ATIshikawa_CG10300 and ATIshikawa_CG11170 and ATIshikawa_CG11340 and ATIshikawa_CG11350 and ATIshikawa_1G15610 and ATIshikawa_1G42930 and ATIshikawa_1G60460 and ATIshikawa_1G71010 and ATIshikawa_2G14360 and ATIshikawa_2G29790 and ATIshikawa_3G30240 and ATIshikawa_3G46160 and ATIshikawa_4G14180 and AtCg00070 and AtCg00080 and AtCg00220 and AtCg00300 and AtCg00550 and AtCg00560 and AtCg00570 and AtCg00690 and AtCg00700. KEGG R09503; MetaNetX MNXR112923.
- 2 H2O, water [chloroplast] + 4 H+, proton [chloroplast] + 4 Photon [chloroplast] + 2 Plastoquinone-9 [chloroplast] + 0.00586738 prot_G00210 [chloroplast] + 0.00847227 prot_G00221 [chloroplast] + 0.0043989 prot_G00256 [chloroplast] + 0.00851752 prot_G00338 [chloroplast] + 0.00354605 prot_G00504 [chloroplast] + 0.00411388 prot_G00621 [chloroplast] + 0.00334461 prot_G00713 [chloroplast] + 0.0106049 prot_G00799 [chloroplast] + 0.00747528 prot_G01071 [chloroplast] + 0.0170967 prot_G01548 [chloroplast] + 0.0118793 prot_G01577 [chloroplast] + 0.0254697 prot_G01602 [chloroplast] + 0.00330264 prot_G01630 [chloroplast] + 0.0112498 prot_G01666 [chloroplast] + 0.0033811 prot_G01706 [chloroplast] + 0.00150243 prot_P56781 [chloroplast] + 0.0025454 prot_P56782 [chloroplast] + 0.00239724 prot_P56790 [chloroplast] + 0.00163125 prot_P60129 [chloroplast] + 0.00139477 prot_P61839 [chloroplast] + 0.00161446 prot_P62095 [chloroplast] + 0.00152104 prot_P62100 [chloroplast] + 0.00138054 prot_P62109 [chloroplast] + 0.00172321 prot_P62113 [chloroplast] => O2, oxygen [chloroplast] + 4 H+, proton [thylakoidLumen] + 2 Plastoquinol-9 [chloroplast]. photosystem II (EC 1.10.3.9), encoded by ATIshikawa_CG10010 and ATIshikawa_CG10200 and ATIshikawa_CG10300 and ATIshikawa_CG11170 and ATIshikawa_CG11350 and ATIshikawa_CG11460 and ATIshikawa_1G15610 and ATIshikawa_1G42930 and ATIshikawa_1G60460 and ATIshikawa_1G71010 and ATIshikawa_2G14360 and ATIshikawa_2G29790 and ATIshikawa_3G30240 and ATIshikawa_3G46160 and ATIshikawa_4G14180 and AtCg00070 and AtCg00080 and AtCg00220 and AtCg00300 and AtCg00550 and AtCg00560 and AtCg00570 and AtCg00690 and AtCg00700. KEGG R09503; MetaNetX MNXR112923.